Alanine, aspartate and glutamate metabolism in an organism or community that the file does not name
Subsystem of SRR9274862.asm1 (Gibbons-Lab/2021_microbiome_course_data), a genome-scale metabolic model of an organism or community that the file does not name. It holds 3 reactions and 2 genes.
The model file names no subsystems; reactions are grouped by the subsystem or pathway that their identifiers have in BiGG, VMH, KEGG or MetaCyc, so a group may be only a fragment of its pathway.

1. 3-Aminopropanoate 2-oxoglutarate aminotransferase (3A2OA)
   2-Oxoglutarate + Beta-Alanine <-> L-Glutamate + Malonate semialdehyde  (cytosol)
   Genes: k141_23_4

2. MSADC
   H+ + Malonate semialdehyde <-> Acetaldehyde + CO2  (cytosol)

3. Aspartate 4-decarboxylase (ASP4DC), EC 4.1.1.12
   L-Aspartate + H+ -> L-Alanine + CO2  (cytosol)
   Genes: k141_59_14